A KEGG organism pathway
Organism: Bacterioplanoides sp. SCSIO 12839 (Prokaryotes > Bacteria > other Gammaproteobacteria > Bacterioplanoides)
Projected from a reference pathway through KEGG orthologs, so not all of it need apply to this organism.
Only part of this genome's gene assignments is listed here.

[Reaction sequence 1]
(1) D-Fructose 6-phosphate => D-Glucosamine 6-phosphate. L-Glutamine + D-Fructose 6-phosphate <=> L-Glutamate + D-Glucosamine 6-phosphate (R00768, EC 2.6.1.16). Catalysed by glutamine---fructose-6-phosphate transaminase (isomerizing): glmS (KFF03_09985), glmS (KFF03_17075).
(2) D-Glucosamine 6-phosphate => alpha-D-Glucosamine 1-phosphate. alpha-D-Glucosamine 1-phosphate <=> D-Glucosamine 6-phosphate (R02060, EC 5.4.2.10). Catalysed by phosphoglucosamine mutase: glmM (KFF03_03045).
(3) alpha-D-Glucosamine 1-phosphate => N-Acetyl-alpha-D-glucosamine 1-phosphate. Acetyl-CoA + alpha-D-Glucosamine 1-phosphate <=> CoA + N-Acetyl-alpha-D-glucosamine 1-phosphate (R05332, EC 2.3.1.157). Catalysed by bifunctional UDP-N-acetylglucosamine pyrophosphorylase / glucosamine-1-phosphate N-acetyltransferase: glmU (KFF03_00260).
(4) N-Acetyl-alpha-D-glucosamine 1-phosphate => UDP-N-acetyl-alpha-D-glucosamine. UTP + N-Acetyl-alpha-D-glucosamine 1-phosphate <=> Diphosphate + UDP-N-acetyl-alpha-D-glucosamine (R00416, EC 2.7.7.23). Catalysed by bifunctional UDP-N-acetylglucosamine pyrophosphorylase / glucosamine-1-phosphate N-acetyltransferase: glmU.
(5) UDP-N-acetyl-alpha-D-glucosamine => UDP-N-acetyl-3-(1-carboxyvinyl)-D-glucosamine. Phosphoenolpyruvate + UDP-N-acetyl-alpha-D-glucosamine <=> UDP-N-acetyl-3-(1-carboxyvinyl)-D-glucosamine + Orthophosphate (R00660, EC 2.5.1.7). Catalysed by UDP-N-acetylglucosamine 1-carboxyvinyltransferase: murA (KFF03_01615).
(6) UDP-N-acetyl-3-(1-carboxyvinyl)-D-glucosamine => UDP-N-acetylmuramate. UDP-N-acetylmuramate + NAD+ <=> UDP-N-acetyl-3-(1-carboxyvinyl)-D-glucosamine + NADH + H+ (R03191, EC 1.3.1.98). Catalysed by UDP-N-acetylmuramate dehydrogenase: murB (KFF03_08860). Alternatively: UDP-N-acetylmuramate + NADP+ <=> UDP-N-acetyl-3-(1-carboxyvinyl)-D-glucosamine + NADPH + H+ (R03192, EC 1.3.1.98). Catalysed by UDP-N-acetylmuramate dehydrogenase: murB.

[Reaction sequence 2]
(1) Sedoheptulose 7-phosphate <=> D-glycero-beta-D-manno-Heptose 7-phosphate (R05645, EC 5.3.1.28). Catalysed by D-sedoheptulose 7-phosphate isomerase: KFF03_04825.
(2) D-glycero-beta-D-manno-Heptose 7-phosphate => D-glycero-beta-D-manno-Heptose 1,7-bisphosphate. ATP + D-glycero-beta-D-manno-Heptose 7-phosphate <=> ADP + D-glycero-beta-D-manno-Heptose 1,7-bisphosphate (R05646, EC 2.7.1.167). Catalysed by D-beta-D-heptose 7-phosphate kinase / D-beta-D-heptose 1-phosphate adenosyltransferase: hldE (KFF03_00570).
(3) D-glycero-beta-D-manno-Heptose 1,7-bisphosphate => D-glycero-beta-D-manno-Heptose 1-phosphate. D-glycero-beta-D-manno-Heptose 1,7-bisphosphate + H2O <=> D-glycero-beta-D-manno-Heptose 1-phosphate + Orthophosphate (R05647, EC 3.1.3.82). Catalysed by D-glycero-D-manno-heptose 1,7-bisphosphate phosphatase: gmhB (KFF03_00060).
(4) D-glycero-beta-D-manno-Heptose 1-phosphate => ADP-D-glycero-beta-D-manno-heptose. ATP + D-glycero-beta-D-manno-Heptose 1-phosphate <=> Diphosphate + ADP-D-glycero-beta-D-manno-heptose (R05644, EC 2.7.7.70). Catalysed by D-beta-D-heptose 7-phosphate kinase / D-beta-D-heptose 1-phosphate adenosyltransferase: hldE.
(5) ADP-D-glycero-beta-D-manno-heptose <=> ADP-L-glycero-beta-D-manno-heptose (R05176, EC 5.1.3.20). Catalysed by ADP-L-glycero-D-manno-heptose 6-epimerase: rfaD (KFF03_00565).

[Reaction sequence 3]
(1) D-Ribulose 5-phosphate => D-Arabinose 5-phosphate. D-Arabinose 5-phosphate <=> D-Ribulose 5-phosphate (R01530, EC 5.3.1.13). Catalysed by arabinose-5-phosphate isomerase: KFF03_01580.
(2) D-Arabinose 5-phosphate => 3-Deoxy-D-manno-octulosonate 8-phosphate. 3-Deoxy-D-manno-octulosonate 8-phosphate + Orthophosphate <=> Phosphoenolpyruvate + D-Arabinose 5-phosphate + H2O (R03254, EC 2.5.1.55). Catalysed by 2-dehydro-3-deoxyphosphooctonate aldolase (KDO 8-P synthase): kdsA (KFF03_14655).
(3) 3-Deoxy-D-manno-octulosonate 8-phosphate => 3-Deoxy-D-manno-octulosonate. 3-Deoxy-D-manno-octulosonate 8-phosphate + H2O <=> 3-Deoxy-D-manno-octulosonate + Orthophosphate (R03350, EC 3.1.3.45). Catalysed by 3-deoxy-D-manno-octulosonate 8-phosphate phosphatase (KDO 8-P phosphatase): KFF03_10275.
(4) 3-Deoxy-D-manno-octulosonate => CMP-3-deoxy-D-manno-octulosonate. CTP + 3-Deoxy-D-manno-octulosonate <=> Diphosphate + CMP-3-deoxy-D-manno-octulosonate (R03351, EC 2.7.7.38). Catalysed by 3-deoxy-manno-octulosonate cytidylyltransferase (CMP-KDO synthetase): kdsB (KFF03_10265).

[Reaction sequence 4]
(1) D-Glucose 1-phosphate => dTDP-glucose. dTTP + D-Glucose 1-phosphate <=> Diphosphate + dTDP-glucose (R02328, EC 2.7.7.24). Catalysed by glucose-1-phosphate thymidylyltransferase: rfbA (KFF03_14900).
(2) dTDP-glucose => dTDP-4-oxo-6-deoxy-D-glucose. dTDP-glucose <=> dTDP-4-oxo-6-deoxy-D-glucose + H2O (R06513, EC 4.2.1.46). Catalysed by dTDP-glucose 4,6-dehydratase: rfbB (KFF03_14885).
(3) dTDP-4-oxo-6-deoxy-D-glucose <=> dTDP-4-dehydro-beta-L-rhamnose (R06514, EC 5.1.3.13). Catalysed by dTDP-4-dehydrorhamnose 3,5-epimerase: rfbC (KFF03_14895).
(4) dTDP-4-dehydro-beta-L-rhamnose => dTDP-L-rhamnose. dTDP-L-rhamnose + NADP+ <=> dTDP-4-dehydro-beta-L-rhamnose + NADPH + H+ (R02777, EC 1.1.1.133). Catalysed by dTDP-4-dehydrorhamnose reductase: KFF03_03475, rfbD (KFF03_14890).

[Reaction sequence 5]
(1) 1,6-Anhydro-N-acetyl-beta-muramate => N-Acetylmuramic acid 6-phosphate. ATP + 1,6-Anhydro-N-acetyl-beta-muramate + H2O <=> ADP + N-Acetylmuramic acid 6-phosphate (R12755, EC 2.7.1.170). Catalysed by anhydro-N-acetylmuramic acid kinase: KFF03_01220.
(2) N-Acetylmuramic acid 6-phosphate => N-Acetylmuramate. N-Acetylmuramic acid 6-phosphate + H2O <=> N-Acetylmuramate + Orthophosphate (R11785, EC 3.1.3.105). Catalysed by N-acetyl-D-muramate 6-phosphate phosphatase: KFF03_06140.
(3) N-Acetylmuramate => N-Acetylmuramic acid alpha-1-phosphate. N-Acetylmuramate + ATP <=> N-Acetylmuramic acid alpha-1-phosphate + ADP (R11024, EC 2.7.1.221). Catalysed by N-acetylmuramate 1-kinase: KFF03_04245.
(4) N-Acetylmuramic acid alpha-1-phosphate => UDP-N-acetylmuramate. N-Acetylmuramic acid alpha-1-phosphate + UTP <=> UDP-N-acetylmuramate + Diphosphate (R11025, EC 2.7.7.99). Catalysed by N-acetyl-alpha-D-muramate 1-phosphate uridylyltransferase: KFF03_04250.

[Reaction sequence 6]
(1) UDP-N-acetyl-alpha-D-glucosamine => UDP-2-acetamido-4-dehydro-2,6-dideoxyglucose. UDP-N-acetyl-alpha-D-glucosamine <=> UDP-2-acetamido-4-dehydro-2,6-dideoxyglucose + H2O (R10266, EC 4.2.1.135). Catalysed by UDP-N-acetylglucosamine 4,6-dehydratase: KFF03_06295.
(2) UDP-2-acetamido-4-dehydro-2,6-dideoxyglucose => UDP-2-acetamido-2,6-dideoxy-alpha-D-glucose. UDP-2-acetamido-4-dehydro-2,6-dideoxyglucose + NADPH + H+ <=> UDP-2-acetamido-2,6-dideoxy-alpha-D-glucose + NADP+ (R12556, EC 1.1.1.426). Catalysed by UDP-N-acetyl-alpha-D-quinovosamine dehydrogenase: KFF03_06285. Alternatively: UDP-2-acetamido-4-dehydro-2,6-dideoxyglucose + NADH + H+ <=> UDP-2-acetamido-2,6-dideoxy-alpha-D-glucose + NAD+ (R12760, EC 1.1.1.426). Catalysed by UDP-N-acetyl-alpha-D-quinovosamine dehydrogenase: KFF03_06285.

[Reaction sequence 7]
(1) D-Fructose 6-phosphate <=> D-Mannose 6-phosphate. D-Mannose 6-phosphate <=> D-Fructose 6-phosphate (R00772, EC 5.3.1.8). Catalysed by mannose-1-phosphate guanylyltransferase / mannose-6-phosphate isomerase: KFF03_03590.
(2) D-Mannose 6-phosphate <=> D-Mannose 1-phosphate (R01818, EC 5.4.2.8). Catalysed by phosphomannomutase: KFF03_03595; phosphomannomutase / phosphoglucomutase: KFF03_02160.
(3) D-Mannose 1-phosphate => GDP-mannose. GTP + D-Mannose 1-phosphate <=> Diphosphate + GDP-mannose (R00885, EC 2.7.7.13). Catalysed by mannose-1-phosphate guanylyltransferase / mannose-6-phosphate isomerase: KFF03_03590.

[Reaction sequence 8]
(1) UDP-glucose => UDP-glucuronate. UDP-glucose + H2O + 2 NAD+ <=> UDP-glucuronate + 2 NADH + 2 H+ (R00286, EC 1.1.1.22). Catalysed by UDPglucose 6-dehydrogenase: KFF03_03605, KFF03_09015.
(2) UDP-glucuronate <=> UDP-D-galacturonate (R01385, EC 5.1.3.6). Catalysed by UDP-glucuronate 4-epimerase: KFF03_10270.

[Reaction sequence 9 (genes listed for only part of it)]
(1) alpha-D-Glucose => alpha-D-Glucose 6-phosphate. Reaction R01786 or R02189.
(2) alpha-D-Glucose 6-phosphate => D-Glucose 1-phosphate. D-Glucose 1-phosphate <=> alpha-D-Glucose 6-phosphate (R00959, EC 5.4.2.2). Catalysed by phosphoglucomutase: pgm (KFF03_12065); phosphomannomutase / phosphoglucomutase: KFF03_02160.
(3) D-Glucose 1-phosphate => UDP-glucose. UTP + D-Glucose 1-phosphate <=> Diphosphate + UDP-glucose (R00289, EC 2.7.7.9). Catalysed by UTP--glucose-1-phosphate uridylyltransferase: galU (KFF03_11130).

[Reaction sequence 10 (genes listed for only part of it)]
(1) Sedoheptulose 7-phosphate <=> D-glycero-alpha-D-manno-Heptose 7-phosphate (R09769, EC 5.3.1.28). Catalysed by D-sedoheptulose 7-phosphate isomerase: KFF03_04825.
(2) D-glycero-alpha-D-manno-Heptose 7-phosphate => D-glycero-alpha-D-manno-Heptose 1,7-bisphosphate. Reaction R09770.
(3) D-glycero-alpha-D-manno-Heptose 1,7-bisphosphate => D-glycero-alpha-D-manno-Heptose 1-phosphate. D-glycero-alpha-D-manno-Heptose 1,7-bisphosphate + H2O <=> D-glycero-alpha-D-manno-Heptose 1-phosphate + Orthophosphate (R09771, EC 3.1.3.83). Catalysed by D-glycero-D-manno-heptose 1,7-bisphosphate phosphatase: gmhB.
(4) D-glycero-alpha-D-manno-Heptose 1-phosphate => GDP-D-glycero-alpha-D-manno-heptose. Reaction R09772.

[Further reactions]
* CDP-4-dehydro-6-deoxy-D-glucose => CDP-4-dehydro-3,6-dideoxy-D-glucose. CDP-4-dehydro-3,6-dideoxy-D-glucose + NAD+ + H2O <=> CDP-4-dehydro-6-deoxy-D-glucose + NADH + H+ (R03391, EC 1.17.1.1). Catalysed by CDP-4-dehydro-6-deoxyglucose reductase, E3: KFF03_17110.
* CDP-4-dehydro-6-deoxy-D-glucose => CDP-4-dehydro-3,6-dideoxy-D-glucose. CDP-4-dehydro-3,6-dideoxy-D-glucose + NADP+ + H2O <=> CDP-4-dehydro-6-deoxy-D-glucose + NADPH + H+ (R03392, EC 1.17.1.1). Catalysed by CDP-4-dehydro-6-deoxyglucose reductase, E3: KFF03_17110.
* UDP-glucose <=> UDP-alpha-D-galactose (R00291, EC 5.1.3.2). Catalysed by UDP-glucose 4-epimerase: galE (KFF03_09935), galE (KFF03_14865).
* alpha-D-Glucose 6-phosphate <=> D-Fructose 6-phosphate (R13199, EC 5.3.1.9). Catalysed by glucose-6-phosphate isomerase: pgi (KFF03_02460).
* N-Acetyl-D-glucosamine => N-Acetyl-alpha-D-glucosamine 1-phosphate. N-Acetyl-D-glucosamine + ATP <=> N-Acetyl-alpha-D-glucosamine 1-phosphate + ADP (R08968, EC 2.7.1.162, 2.7.1.-). Catalysed by N-acetylmuramate 1-kinase: KFF03_04245.

This pathway is Biosynthesis of nucleotide sugars - Bacterioplanoides sp. SCSIO 12839.
KEGG pathway bacz01250
Class: Pathway map

[Modules complete in this genome]
* CMP-KDO biosynthesis, ribulose-5P => CMP-KDO (M00063)
* ADP-LDmanHep biosynthesis, sedoheptulose-7P => ADP-LDmanHep (M00064)
* dTDP-L-Rha biosynthesis, Glc-1P => dTDP-L-Rha (M00793)
* UDP-GlcNAc biosynthesis, prokaryotes, Fru-6P => UDP-GlcNAc (M00909)
* UDP-MurNAc biosynthesis, Fru-6P => UDP-MurNAc (M00995)
* UDP-GlcA/GalA biosynthesis, UDP-Glc => UDP-GlcA => UDP-GalA (M00999)
* UDP-QuiNAc biosynthesis, UDP-GlcNAc => UDP-QuiNAc (M01009)
* UDP-MurNAc biosynthesis, anhMurNAc => UDP-MurNAc (M00996)
* GDP-Man biosynthesis, Fru-6P => GDP-Man (M01000)
